Transport, extracellular in Staphylococcus aureus M0404 (part 1 of 2)
Subsystem of AGORA2 Staphylococcus aureus M0404, a genome-scale metabolic model of Staphylococcus aureus M0404, version 2.01. It holds 180 reactions and 144 genes.

1. 2-Oxobutanoate transport via proton symport, reversible (2OBUTt2r)
   2-Oxobutanoate [extracellular space] + H+ [extracellular space] <=> 2-Oxobutanoate [cytosol] + H+ [cytosol]

2. Acetaldehyde Reversible Transport (ACALDt)
   Acetaldehyde [extracellular space] <=> Acetaldehyde [cytosol]
   MetaNetX MNXR95212

3. N-Acetyl-D-glucosamine transport via PEP:Pyr PTS (ACGApts), EC 2.7.1.69
   N-acetyl-D-glucosamine [extracellular space] + Phosphoenolpyruvate [cytosol] => N-acetyl-D-glucosamine 6-phosphate(2-) [cytosol] + Pyruvate [cytosol]
   Genes: (B962_RS11460 or B962_RS17600) and (B962_RS11460 or B962_RS17600) and B962_RS07960 and unknown gene
   MetaNetX MNXR81468

4. N-acetylneuraminic acid uptake via ABC transporter (ACNAMabc)
   N-acetylneuraminate [extracellular space] + ATP [cytosol] + H2O [cytosol] => N-acetylneuraminate [cytosol] + ADP [cytosol] + H+ [cytosol] + phosphate [cytosol]

5. R acetoin diffusion (ACTNdiff)
   (R)-Acetoin [extracellular space] <=> (R)-Acetoin [cytosol]

6. acetate transporter (ACtr)
   Acetate [extracellular space] <=> Acetate [cytosol]

7. Adenosine Transport Cnt3 (ADNCNT3tc)
   Adenosine [extracellular space] + H+ [extracellular space] <=> Adenosine [cytosol] + H+ [cytosol]
   Genes: B962_RS05305
   MetaNetX MNXR491

8. 2-oxoglutarate reversible transport via symport (AKGt2r)
   2-Oxoglutarate [extracellular space] + H+ [extracellular space] <=> 2-Oxoglutarate [cytosol] + H+ [cytosol]
   Genes: B962_RS16290
   MetaNetX MNXR599

9. L-alanyl-L-aspartate transport via ABC system (ALAASPabc)
   L-alanyl-L-aspartate [extracellular space] + ATP [cytosol] + H2O [cytosol] => ADP [cytosol] + L-alanyl-L-aspartate [cytosol] + H+ [cytosol] + phosphate [cytosol]
   Genes: (B962_RS07515 or B962_RS07495) or (B962_RS07525 or B962_RS07485) or (B962_RS07490 or B962_RS07510) or B962_RS15175 or (B962_RS07505 or B962_RS07500 or B962_RS17460)
   MetaNetX MNXR66728

10. L-alanyl-L-glutamine transport via ABC system (ALAGLNabc)
   L-alanyl-L-glutamine [extracellular space] + ATP [cytosol] + H2O [cytosol] => ADP [cytosol] + L-alanyl-L-glutamine [cytosol] + H+ [cytosol] + phosphate [cytosol]
   Genes: (B962_RS07515 or B962_RS07495) or (B962_RS07525 or B962_RS07485) or (B962_RS07510 or B962_RS07490) or B962_RS15175 or (B962_RS17460 or B962_RS07500 or B962_RS07505)
   MetaNetX MNXR66733

11. L-alanyl-L-glutamate transport via ABC system (ALAGLUabc)
   L-alanyl-L-glutamate [extracellular space] + ATP [cytosol] + H2O [cytosol] => ADP [cytosol] + L-alanyl-L-glutamate [cytosol] + H+ [cytosol] + phosphate [cytosol]
   Genes: (B962_RS07515 or B962_RS07495) or (B962_RS07525 or B962_RS07485) or (B962_RS07510 or B962_RS07490) or B962_RS15175 or (B962_RS07505 or B962_RS07500 or B962_RS17460)
   MetaNetX MNXR27782

12. L-alanylglycine transport via ABC system (ALAGLYabc)
   L-alanylglycine [extracellular space] + ATP [cytosol] + H2O [cytosol] => ADP [cytosol] + L-alanylglycine [cytosol] + H+ [cytosol] + phosphate [cytosol]
   Genes: (B962_RS07515 or B962_RS07495) or (B962_RS07525 or B962_RS07485) or (B962_RS07510 or B962_RS07490) or B962_RS15175 or (B962_RS07505 or B962_RS07500 or B962_RS17460)
   MetaNetX MNXR66734

13. L-alanyl-L-histidine transport via ABC system (ALAHISabc)
   L-alanyl-L-histidine [extracellular space] + ATP [cytosol] + H2O [cytosol] => ADP [cytosol] + L-alanyl-L-histidine [cytosol] + H+ [cytosol] + phosphate [cytosol]
   Genes: (B962_RS07495 or B962_RS07515) or (B962_RS07525 or B962_RS07485) or (B962_RS07510 or B962_RS07490) or B962_RS15175 or (B962_RS07500 or B962_RS17460 or B962_RS07505)
   MetaNetX MNXR66735

14. L-alanyl-L-leucine transport via ABC system (ALALEUabc)
   L-alanyl-L-leucine [extracellular space] + ATP [cytosol] + H2O [cytosol] => ADP [cytosol] + L-alanyl-L-leucine [cytosol] + H+ [cytosol] + phosphate [cytosol]
   Genes: (B962_RS07495 or B962_RS07515) or (B962_RS07485 or B962_RS07525) or (B962_RS07490 or B962_RS07510) or B962_RS15175 or (B962_RS17460 or B962_RS07500 or B962_RS07505)
   MetaNetX MNXR66736

15. Transport of Alanine via Pat4 (ALAPAT4te)
   L-alanine [extracellular space] <=> L-alanine [cytosol]
   Genes: 1224929.3.1433.peg or 1224929.3.2154.peg

16. L-alanyl-L-threonine transport via ABC system (ALATHRabc)
   L-alanyl-L-threonine [extracellular space] + ATP [cytosol] + H2O [cytosol] => ADP [cytosol] + L-alanyl-L-threonine [cytosol] + H+ [cytosol] + phosphate [cytosol]
   Genes: (B962_RS07495 or B962_RS07515) or (B962_RS07485 or B962_RS07525) or (B962_RS07510 or B962_RS07490) or B962_RS15175 or (B962_RS07505 or B962_RS07500 or B962_RS17460)
   MetaNetX MNXR79909

17. L-alanine transport in via proton symport (ALAt2)
   L-alanine [extracellular space] + H+ [extracellular space] => L-alanine [cytosol] + H+ [cytosol]
   Genes: B962_RS09320

18. Alanine-Sodium Symporter (ALAt4)
   L-alanine [extracellular space] + Sodium [extracellular space] => L-alanine [cytosol] + Sodium [cytosol]
   Genes: B962_RS07610
   MetaNetX MNXR95692

19. arbutin transport via PEP:Pyr PTS (ARBTpts)
   Arbutin [extracellular space] + Phosphoenolpyruvate [cytosol] => Arbutin 6-phosphate [cytosol] + Pyruvate [cytosol]
   Genes: unknown gene and B962_RS07960 and unknown genes
   MetaNetX MNXR27756

20. L-arabinose transport via ABC system (ARBabc), EC 3.6.3.17
   L-arabinose [extracellular space] + ATP [cytosol] + H2O [cytosol] => ADP [cytosol] + L-arabinose [cytosol] + H+ [cytosol] + phosphate [cytosol]
   Genes: B962_RS17345
   MetaNetX MNXR774

21. L-arginine transport via ABC system (ARGabc), EC 3.6.3.21
   L-arginine [extracellular space] + ATP [cytosol] + H2O [cytosol] => ADP [cytosol] + L-arginine [cytosol] + H+ [cytosol] + phosphate [cytosol]
   Genes: 1224929.3.1592_30.peg
   MetaNetX MNXR785

22. Y+Lat2 Utilized Transport (r1667)
   L-arginine [extracellular space] + Ornithine [cytosol] <=> L-arginine [cytosol] + Ornithine [extracellular space]
   Genes: 1224929.3.2343.peg or 1224929.3.2482.peg or 1224929.3.834.peg
   MetaNetX MNXR30738

23. arsenobetaine transport in via ABC system (ARSENBabc)
   Arsenobetaine [extracellular space] + ATP [cytosol] + H2O [cytosol] => ADP [cytosol] + Arsenobetaine [cytosol] + H+ [cytosol] + phosphate [cytosol]
   Genes: B962_RS06290 and unknown genes
   MetaNetX MNXR79898

24. arsenobetaine transport in via proton symport (ARSENBt2)
   Arsenobetaine [extracellular space] + H+ [extracellular space] <=> Arsenobetaine [cytosol] + H+ [cytosol]
   Genes: B962_RS13810 or B962_RS09285
   MetaNetX MNXR79899

25. arsenite transport via diffusion (ASO3t)
   arsenite [extracellular space] <=> arsenite [cytosol]
   Genes: B962_RS11685
   MetaNetX MNXR854

26. Arsenate transport via permease (ASO4t)
   arsenate [extracellular space] <=> arsenate [cytosol]
   Genes: B962_RS11685
   MetaNetX MNXR66725

27. L-aspartate reversible transport via proton symport (ASPt2r)
   L-aspartate [extracellular space] + H+ [extracellular space] <=> L-aspartate [cytosol] + H+ [cytosol]
   Genes: B962_RS14765
   MetaNetX MNXR873

28. Biotin transport via ABC system (BTNabc)
   ATP [cytosol] + Biotin [extracellular space] + H2O [cytosol] => ADP [cytosol] + Biotin [cytosol] + H+ [cytosol] + phosphate [cytosol]
   MetaNetX MNXR27598

29. Benzamide transport via proton symport (BZAMt2r)
   Benzamide [extracellular space] + H+ [extracellular space] <=> Benzamide [cytosol] + H+ [cytosol]

30. beta-glucuronidase reaction product export Benzoate (BZte)
   benzoate [cytosol] => benzoate [extracellular space]

31. Calcium transport via proton antiport, irreversible (CAt4i)
   calcium(2+) [extracellular space] + H+ [cytosol] => calcium(2+) [cytosol] + H+ [extracellular space]
   MetaNetX MNXR1036

32. cadmium transport out via ABC system (CD2abc1), EC 3.6.3.3, 3.6.3.46
   ATP [cytosol] + Cadmium [cytosol] + H2O [cytosol] => ADP [cytosol] + Cadmium [extracellular space] + H+ [cytosol] + phosphate [cytosol]
   Genes: B962_RS15615
   MetaNetX MNXR19981

33. L-cysteinylglycine transport via ABC system (CGLYabc)
   ATP [cytosol] + L-cysteinylglycine [extracellular space] + H2O [cytosol] => ADP [cytosol] + L-cysteinylglycine [cytosol] + H+ [cytosol] + phosphate [cytosol]
   Genes: (B962_RS07495 or B962_RS07515) or (B962_RS07485 or B962_RS07525) or (B962_RS07490 or B962_RS07510) or B962_RS15175 or (B962_RS07505 or B962_RS17460 or B962_RS07500)
   MetaNetX MNXR1130

34. choline transport via ABC system (CHLabc)
   ATP [cytosol] + Choline [extracellular space] + H2O [cytosol] => ADP [cytosol] + Choline [cytosol] + H+ [cytosol] + phosphate [cytosol]
   Genes: (B962_RS15075 and B962_RS15080 and B962_RS15085 and B962_RS15070) or B962_RS06295
   MetaNetX MNXR1145

35. choline transport via proton symport, reversible (CHLt2r)
   Choline [extracellular space] + H+ [extracellular space] <=> Choline [cytosol] + H+ [cytosol]
   Genes: B962_RS15895
   MetaNetX MNXR1146

36. Choline ABC transport (CHOLabc)
   ATP [cytosol] + Choline sulfate [extracellular space] + H2O [cytosol] => ADP [cytosol] + Choline sulfate [cytosol] + H+ [cytosol] + phosphate [cytosol]
   Genes: B962_RS15085 and B962_RS15070 and B962_RS15075 and B962_RS15080
   MetaNetX MNXR1157

37. CO2 Transporter via Diffusion (CO2t)
   CO2 [extracellular space] <=> CO2 [cytosol]
   MetaNetX MNXR96810

38. cobalt transport in/out via permease (no H+) (COBALTt5)
   Co2+ [cytosol] <=> Co2+ [extracellular space]
   Genes: B962_RS14585 or B962_RS14735
   MetaNetX MNXR82021

39. L-carnitine transport via ABC system (CRNabc)
   ATP [cytosol] + L-Carnitine [extracellular space] + H2O [cytosol] => ADP [cytosol] + L-Carnitine [cytosol] + H+ [cytosol] + phosphate [cytosol]
   Genes: B962_RS15085 and B962_RS15070 and B962_RS15075 and B962_RS15080
   MetaNetX MNXR93923

40. Crotono-betaine ABC transport (CTBTabc)
   ATP [cytosol] + crotonobetaine [extracellular space] + H2O [cytosol] => ADP [cytosol] + crotonobetaine [cytosol] + H+ [cytosol] + phosphate [cytosol]
   Genes: unknown gene and B962_RS06290 and unknown gene
   MetaNetX MNXR1315

41. L-cysteine transport via ABC system (CYSabc), EC 3.6.3.21
   ATP [cytosol] + L-cysteine [extracellular space] + H2O [cytosol] => ADP [cytosol] + L-cysteine [cytosol] + H+ [cytosol] + phosphate [cytosol]
   Genes: B962_RS14915
   MetaNetX MNXR1366

42. cytidine transport in via proton symport (CYTDt2)
   Cytidine [extracellular space] + H+ [extracellular space] => Cytidine [cytosol] + H+ [cytosol]
   Genes: B962_RS05305
   MetaNetX MNXR97044

43. Cytidine Transport in via Sodium Symport (CYTDt4)
   Cytidine [extracellular space] + Sodium [extracellular space] => Cytidine [cytosol] + Sodium [cytosol]
   Genes: B962_RS17830
   MetaNetX MNXR97045

44. diacetyl transport out via proton antiport (DACTt3)
   Diacetyl [cytosol] + H+ [extracellular space] => Diacetyl [extracellular space] + H+ [cytosol]

45. deoxyadenosine transport in via proton symport reversible (DADNt2r)
   2-deoxyadenosine [extracellular space] + H+ [extracellular space] <=> 2-deoxyadenosine [cytosol] + H+ [cytosol]
   Genes: B962_RS05305 and unknown gene
   MetaNetX MNXR1406

46. D-Alanine Transport via Proton Symport (DALAt2r)
   D-alanine [extracellular space] + H+ [extracellular space] <=> D-alanine [cytosol] + H+ [cytosol]
   Genes: (B962_RS11315 or B962_RS15035) or B962_RS09320 or ((B962_RS15035 or B962_RS11315) and unknown gene)
   MetaNetX MNXR97135

47. deoxycytidine transport in via proton symport reversible (DCYTt2r)
   Deoxycytidine [extracellular space] + H+ [extracellular space] <=> Deoxycytidine [cytosol] + H+ [cytosol]
   Genes: B962_RS05305
   MetaNetX MNXR1480

48. Gemcitabine (2,2-difluorodeoxycytidine) Purine nucleoside ABC transporter (DFDCYTDabc)
   ATP [cytosol] + Gemcitabine [extracellular space] + H2O [cytosol] => ADP [cytosol] + Gemcitabine [cytosol] + H+ [cytosol] + phosphate [cytosol]

49. 2,2-Difluorodeoxyuridine export (DFDURIte)
   2,2-Difluorodeoxyuridine [cytosol] => 2,2-Difluorodeoxyuridine [extracellular space]

50. deoxyguanosine transport in via proton symport (DGSNt2)
   Deoxyguanosine [extracellular space] + H+ [extracellular space] => Deoxyguanosine [cytosol] + H+ [cytosol]
   Genes: B962_RS05305
   MetaNetX MNXR1529

51. deoxyinosine transport in via proton symport (DINSt2)
   Deoxyinosine [extracellular space] + H+ [extracellular space] => Deoxyinosine [cytosol] + H+ [cytosol]
   Genes: B962_RS05305
   MetaNetX MNXR1603

52. Deoxyribose transport via ABC system (DRIBabc)
   ATP [cytosol] + 2-deoxy-D-ribose [extracellular space] + H2O [cytosol] => ADP [cytosol] + 2-deoxy-D-ribose [cytosol] + H+ [cytosol] + phosphate [cytosol]
   Genes: B962_RS17620 and unknown genes
   MetaNetX MNXR53371

53. d_Serine transport via proton symport (DSERt2r)
   H+ [extracellular space] + D-serine [extracellular space] <=> H+ [cytosol] + D-serine [cytosol]
   Genes: B962_RS11315 or B962_RS15035
   MetaNetX MNXR1803

54. deoxyuridine transport in via proton symport (DURIt2)
   Deoxyuridine [extracellular space] + H+ [extracellular space] => Deoxyuridine [cytosol] + H+ [cytosol]
   Genes: B962_RS05305
   MetaNetX MNXR1815

55. D-Lactate Transport via Proton Symport (D_LACt2)
   H+ [extracellular space] + D-lactate [extracellular space] <=> H+ [cytosol] + D-lactate [cytosol]
   MetaNetX MNXR97838

56. ethanol reversible transport via proton symport (ETOHt2r)
   Ethanol [extracellular space] + H+ [extracellular space] <=> Ethanol [cytosol] + H+ [cytosol]

57. Fucose 1-phosphate transport via phosphate antiport (F1PPt)
   L-Fucose 1-phosphate [extracellular space] + 2 phosphate [cytosol] <=> L-Fucose 1-phosphate [cytosol] + 2 phosphate [extracellular space]
   Genes: B962_RS17385
   MetaNetX MNXR2335

58. iron (II) transport via ABC system (FE2abc)
   ATP [cytosol] + Fe2+ [extracellular space] + H2O [cytosol] => ADP [cytosol] + Fe2+ [cytosol] + H+ [cytosol] + phosphate [cytosol]
   Genes: B962_RS15740 or B962_RS15580
   MetaNetX MNXR2211

59. iron (III) transport via ABC system (FE3abc), EC 3.6.3.30
   ATP [cytosol] + Fe3+ [extracellular space] + H2O [cytosol] => ADP [cytosol] + Fe3+ [cytosol] + H+ [cytosol] + phosphate [cytosol]
   MetaNetX MNXR2227

60. iron III transport (FE3t4)
   Fe3+ [extracellular space] => Fe3+ [cytosol]
   Genes: B962_RS04490 and B962_RS04485
   MetaNetX MNXR2228

61. Ferrichrome transport via ABC module (FECRMabc)
   ATP [cytosol] + Ferrichrome [extracellular space] + H2O [cytosol] => ADP [cytosol] + Ferrichrome [cytosol] + H+ [cytosol] + phosphate [cytosol]
   Genes: (B962_RS06360 and B962_RS06355 and (B962_RS06345 or B962_RS06350)) or (unknown gene and B962_RS05930 and unknown genes or (B962_RS13765 and B962_RS13760) or (B962_RS07730 or B962_RS16865 or B962_RS13770)
   MetaNetX MNXR2233

62. iron (III) dicitrate transport via ABC system (FEDCabc)
   ATP [cytosol] + 2 Citrate [extracellular space] + Fe3+ [extracellular space] + H2O [cytosol] => ADP [cytosol] + 2 Citrate [cytosol] + Fe3+ [cytosol] + H+ [cytosol] + phosphate [cytosol]
   Genes: B962_RS05745
   MetaNetX MNXR2236

63. formate transport in via proton symport (FORt2r)
   Formate [extracellular space] + H+ [extracellular space] <=> Formate [cytosol] + H+ [cytosol]
   Genes: B962_RS17790 or B962_RS14860
   MetaNetX MNXR2278

64. D-fructose transport via PEP:Pyr PTS (FRUpts)
   D-Fructose [extracellular space] + Phosphoenolpyruvate [cytosol] => D-Fructose 1-phosphate [cytosol] + Pyruvate [cytosol]
   Genes: B962_RS06185 and unknown gene and B962_RS06185 and B962_RS06185 and B962_RS07960
   MetaNetX MNXR82881

65. Glucose-6-phosphate transport via phosphate antiport (G6Pt6_2)
   D-Glucose 6-phosphate [extracellular space] + 2 phosphate [cytosol] => D-Glucose 6-phosphate [cytosol] + 2 phosphate [extracellular space]
   Genes: B962_RS17385
   MetaNetX MNXR69086

66. Galactitol transport via PEP:Pyr PTS (GALTpts)
   galactitol [extracellular space] + Phosphoenolpyruvate [cytosol] => Galactitol 1-phosphate [cytosol] + Pyruvate [cytosol]
   Genes: unknown gene and B962_RS17500 and B962_RS17505 and B962_RS07960 and B962_RS17510
   MetaNetX MNXR2532

67. D-galactose transport via ABC system (GALabc), EC 3.6.3.17
   ATP [cytosol] + D-Galactose [extracellular space] + H2O [cytosol] => ADP [cytosol] + D-Galactose [cytosol] + H+ [cytosol] + phosphate [cytosol]
   MetaNetX MNXR50923

68. D-glucosamine transport via PEP:Pyr PTS (GAMpts)
   D-Glucosamine [extracellular space] + Phosphoenolpyruvate [cytosol] => D-Glucosamine 6-phosphate [cytosol] + Pyruvate [cytosol]
   Genes: B962_RS07960 and unknown gene
   MetaNetX MNXR2545

69. gbbtn[c] ABC transport (GBBTNabc)
   ATP [cytosol] + gamma-butyrobetaine [extracellular space] + H2O [cytosol] => ADP [cytosol] + gamma-butyrobetaine [cytosol] + H+ [cytosol] + phosphate [cytosol]
   Genes: unknown gene and B962_RS06290 and unknown gene
   MetaNetX MNXR93926

70. D-gluconate transport via proton symport, reversible (GLCNt2r)
   D-gluconate [extracellular space] + H+ [extracellular space] <=> D-gluconate [cytosol] + H+ [cytosol]
   Genes: B962_RS15350
   MetaNetX MNXR2667

71. D-glucose transport via ABC system (GLCabc), EC 3.6.3.17
   ATP [cytosol] + D-glucose [extracellular space] + H2O [cytosol] => ADP [cytosol] + D-glucose [cytosol] + H+ [cytosol] + phosphate [cytosol]
   Genes: B962_RS17345
   MetaNetX MNXR93922

72. D-glucose transport via PEP:Pyr PTS (GLCpts)
   D-glucose [extracellular space] + Phosphoenolpyruvate [cytosol] => D-Glucose 6-phosphate [cytosol] + Pyruvate [cytosol]
   Genes: ((B962_RS17225 or B962_RS15520) and (B962_RS17225 or B962_RS15520) and (B962_RS09645 or B962_RS15520 or B962_RS17225)) or (unknown gene and (B962_RS15520 or B962_RS17225) and B962_RS07960 and (B962_RS17225 or B962_RS15520 or B962_RS09645) and (B962_RS17225 or B962_RS15520)) or (B962_RS17485 and B962_RS17485)
   MetaNetX MNXR93928

73. L-glutamine transport via ABC system (GLNabc), EC 3.6.3.21
   ATP [cytosol] + L-glutamine [extracellular space] + H2O [cytosol] => ADP [cytosol] + L-glutamine [cytosol] + H+ [cytosol] + phosphate [cytosol]
   Genes: 1224929.3.1591_24.peg
   MetaNetX MNXR2704

74. L-glutamate transport via ABC system (GLUabc), EC 3.6.3.21
   ATP [cytosol] + L-glutamate [extracellular space] + H2O [cytosol] => ADP [cytosol] + L-glutamate [cytosol] + H+ [cytosol] + phosphate [cytosol]
   Genes: B962_RS12135
   MetaNetX MNXR39726

75. L-glutamate transport via proton symport, reversible (GLUt2r)
   L-glutamate [extracellular space] + H+ [extracellular space] <=> L-glutamate [cytosol] + H+ [cytosol]
   Genes: B962_RS14765
   MetaNetX MNXR31615

76. Glycyl-L-asparagine transport via ABC system (GLYASNabc)
   ATP [cytosol] + Glycyl-L-asparagine [extracellular space] + H2O [cytosol] => ADP [cytosol] + Glycyl-L-asparagine [cytosol] + H+ [cytosol] + phosphate [cytosol]
   Genes: (B962_RS07515 or B962_RS07495) or (B962_RS07485 or B962_RS07525) or (B962_RS07490 or B962_RS07510) or B962_RS15175 or (B962_RS07500 or B962_RS17460 or B962_RS07505)
   MetaNetX MNXR66738

77. Glycyl-L-aspartate transport via ABC system (GLYASPabc)
   ATP [cytosol] + Glycyl-L-aspartate [extracellular space] + H2O [cytosol] => ADP [cytosol] + Glycyl-L-aspartate [cytosol] + H+ [cytosol] + phosphate [cytosol]
   Genes: (B962_RS07515 or B962_RS07495) or (B962_RS07525 or B962_RS07485) or (B962_RS07490 or B962_RS07510) or B962_RS15175 or (B962_RS07500 or B962_RS17460 or B962_RS07505)
   MetaNetX MNXR66732

78. Glycine betaine transport via ABC system (GLYBabc)
   ATP [cytosol] + glycine betaine [extracellular space] + H2O [cytosol] => ADP [cytosol] + glycine betaine [cytosol] + H+ [cytosol] + phosphate [cytosol]
   Genes: (unknown gene and B962_RS06290 and unknown gene) or B962_RS06290
   MetaNetX MNXR2744

79. Glycine betaine transport via proton symport, reversible (GLYBt2r)
   glycine betaine [extracellular space] + H+ [extracellular space] <=> glycine betaine [cytosol] + H+ [cytosol]
   Genes: B962_RS13810 or B962_RS09285
   MetaNetX MNXR2745

80. glycerol-3-phosphate transport in via proton symport irreversible (GLYC3Pti)
   Glycerol 3-phosphate [extracellular space] + H+ [extracellular space] => Glycerol 3-phosphate [cytosol] + H+ [cytosol]
   Genes: B962_RS04455

81. Gly-Cys ABC transporter (GLYCYSabc)
   ATP [cytosol] + Gly-Cys [extracellular space] + H2O [cytosol] => ADP [cytosol] + Gly-Cys [cytosol] + H+ [cytosol] + phosphate [cytosol]
   Genes: (B962_RS07515 or B962_RS07495) or (B962_RS07525 or B962_RS07485) or (B962_RS07490 or B962_RS07510) or B962_RS15175 or (B962_RS07505 or B962_RS17460 or B962_RS07500)
   MetaNetX MNXR29608

82. Glycerol Transport via Channel (GLYCt)
   Glycerol [cytosol] <=> Glycerol [extracellular space]
   Genes: B962_RS09030
   MetaNetX MNXR100343

83. Glycyl-L-glutamine transport via ABC system (GLYGLNabc)
   ATP [cytosol] + Glycyl-L-glutamine [extracellular space] + H2O [cytosol] => ADP [cytosol] + Glycyl-L-glutamine [cytosol] + H+ [cytosol] + phosphate [cytosol]
   Genes: (B962_RS07495 or B962_RS07515) or (B962_RS07485 or B962_RS07525) or (B962_RS07510 or B962_RS07490) or B962_RS15175 or (B962_RS07505 or B962_RS17460 or B962_RS07500)
   MetaNetX MNXR66739

84. Glycyl-L-glutamate transport via ABC system (GLYGLUabc)
   ATP [cytosol] + Glycyl-L-glutamate [extracellular space] + H2O [cytosol] => ADP [cytosol] + Glycyl-L-glutamate [cytosol] + H+ [cytosol] + phosphate [cytosol]
   Genes: (B962_RS07495 or B962_RS07515) or (B962_RS07485 or B962_RS07525) or (B962_RS07510 or B962_RS07490) or B962_RS15175 or (B962_RS07500 or B962_RS17460 or B962_RS07505)
   MetaNetX MNXR66729

85. Transport of Glycylleucine by the Apical Pept1 Amino Acid Transporters (GLYLEUPEPT1tc)
   Glycylleucine [extracellular space] + H+ [extracellular space] => Glycylleucine [cytosol] + H+ [cytosol]
   Genes: (B962_RS07515 or B962_RS07495) or (B962_RS07485 or B962_RS07525) or (B962_RS07490 or B962_RS07510) or B962_RS15175 or (B962_RS17460 or B962_RS07500 or B962_RS07505)
   MetaNetX MNXR100350